One subsystem of blankName (saracardoso/Metabolic_Models), a genome-scale metabolic model of Homo sapiens: 32 reactions and 48 genes.

1. MAR00712, EC 1.1.1.42
   isocitrate + NADP+ -> AKG + CO2 + NADPH  (peroxisome)
   Genes: IDH1 or IDH2
   Evidence: PMID 15173171, 10521434 Closed in the default model.

2. MAR03992, EC 1.6.2.2
   2 ferricytochrome B5 + NADH -> 2 ferrocytochrome B5 + H+ + NAD+  (cytosol)
   Genes: CYB5R4 or CYB5R3 or CYB5R1 or CYB5R2 or CYB5R5
   Evidence: PMID 2500149, 6841358, 7294831, 8143727 Closed in the default model.

3. MAR04228, EC 1.13.11.6
   3-hydroxyanthranilate + O2 -> 2-amino-3-carboxymuconate semialdehyde + H+  (cytosol)
   Genes: HAAO
   Evidence: PMID 12007609

4. MAR04263, EC 3.6.1.22
   H2O + NAD+ -> AMP + 2 H+ + nicotinamide D-ribonucleotide  (cytosol)
   Genes: NUDT12 Closed in the default model.

5. MAR04259, EC 3.5.1.42
   H2O + nicotinamide D-ribonucleotide -> H+ + NH3 + nicotinate ribonucleotide  (cytosol)
   Evidence: PMID 7021549 Closed in the default model.

6. MAR04252, EC 3.1.3.5
   H2O + nicotinate ribonucleotide -> nicotinate D-ribonucleoside + Pi  (cytosol)
   Genes: ACP3 or NT5C2 or NT5C1A or NT5C3A or NT5C or NT5E or NT5C3B or RBAK or NT5C1B or NT5M or NT5C1B-RDH14
   Evidence: PMID 11690631, 17405878, 6284244, 7999131

7. MAR04253
   ATP + nicotinate D-ribonucleoside -> ADP + H+ + nicotinate ribonucleotide  (cytosol)
   Genes: NMRK2 or NMRK1 Closed in the default model.

8. MAR04254, EC 2.4.2.11
   H+ + nicotinate + PRPP <-> nicotinate ribonucleotide + PPi  (cytosol)
   Genes: NAPRT
   Evidence: PMID 17604275

9. MAR04257, EC 2.7.7.1, 2.7.7.18
   ATP + H+ + nicotinate ribonucleotide <-> deamido-NAD + PPi  (cytosol)
   Genes: NMNAT2 or NMNAT3 or NMNAT1

10. MAR04255, EC 3.6.1.22, 3.6.1.9
   deamido-NAD + H2O -> AMP + 2 H+ + nicotinate ribonucleotide  (cytosol)
   Genes: NUDT12 or ENPP3 or ENPP1
   Evidence: PMID 11579996, 11946484 Closed in the default model.

11. MAR04260, EC 6.3.5.1
   ATP + deamido-NAD + glutamine + H2O -> AMP + glutamate + H+ + NAD+ + PPi  (cytosol)
   Genes: NADSYN1
   Evidence: PMID 11947665, 12547821, 2107886

12. MAR04261, EC 6.3.5.1
   ATP + deamido-NAD + NH3 -> AMP + NAD+ + PPi  (cytosol)
   Genes: NADSYN1

13. MAR04662, EC 2.4.2.1
   nicotinate D-ribonucleoside + Pi -> H+ + nicotinate + ribose-1-phosphate  (cytosol)
   Genes: PNP
   Evidence: PMID 2301, 37803

14. MAR08791, EC 2.4.2.1
   H+ + nicotinamide + ribose-1-phosphate <-> nicotinamide ribonucleoside + Pi  (cytosol)
   Genes: PNP

15. MAR04265, EC 2.7.1.22
   ATP + nicotinamide ribonucleoside -> ADP + H+ + nicotinamide D-ribonucleotide  (cytosol)
   Genes: NMRK2 or NMRK1

16. MAR04262, EC 2.4.2.12
   nicotinamide D-ribonucleotide + PPi <-> H+ + nicotinamide + PRPP  (cytosol)
   Genes: NAMPT
   Evidence: PMID 12555668, 1443581, 14612543, 4344987, 6176238

17. MAR07676, EC 2.1.1.1
   nicotinamide + SAM -> 1-methylnicotinamide + SAH  (cytosol)
   Genes: NNMT

18. MAR04251, EC 2.4.2.19
   2 H+ + PRPP + quinolinate -> CO2 + nicotinate ribonucleotide + PPi  (cytosol)
   Genes: QPRT
   Evidence: PMID 17868694 Closed in the default model.

19. MAR04264, EC 3.1.3.5
   H2O + nicotinamide D-ribonucleotide -> nicotinamide ribonucleoside + Pi  (cytosol)
   Genes: ACP3 or NT5C2 or NT5C1A or NT5C3A or NT5C or NT5E or NT5C3B or NT5C1B or NT5M or NT5C1B-RDH14 Closed in the default model.

20. Nicotinamide-Nucleotide Adenylyltransferase, EC 2.7.4.6
   ATP + H+ + nicotinamide D-ribonucleotide -> NAD+ + PPi  (cytosol)
   Genes: NMNAT2 or NMNAT3 Closed in the default model.

21. MAR04267, EC 2.7.7.1
   ATP + H+ + nicotinamide D-ribonucleotide -> NAD+ + PPi  (mitochondria)
   Genes: NMNAT2 or NMNAT3 or NMNAT1 Closed in the default model.

22. MAR04269, EC 2.7.1.23
   ATP + NAD+ -> ADP + H+ + NADP+  (cytosol)
   Genes: NADK or NADK2
   Evidence: PMID 11594753

23. MAR04270, EC 3.1.3.2
   H2O + NADP+ -> NAD+ + Pi  (cytosol)
   Genes: ACP3 or ACP5 or ACP4 or ACP1 or PXYLP1 or ACP6 or ACP7 Closed in the default model.

24. MAR04276, EC 2.7.7.1
   ATP + H+ + nicotinate ribonucleotide -> deamido-NAD + PPi  (nucleus)
   Genes: NMNAT1 Closed in the default model.

25. MAR04278, EC 6.3.5.1
   ATP + deamido-NAD + NH3 -> AMP + NAD+ + PPi  (nucleus)
   Genes: NADSYN1

26. MAR07142, EC 3.2.2.5
   H2O + NAD+ -> ADP-ribose + H+ + nicotinamide  (extracellular)
   Genes: CD38 or BST1 Closed in the default model.

27. MAR07143, EC 3.2.2.5
   H2O + NAD+ -> ADP-ribose + H+ + nicotinamide  (cytosol)
   Genes: CD38 or BST1

28. MAR07623, EC 2.4.2.31
   [protein]-L-arginine + NAD+ -> [protein]-omega-N-(ADP-D-ribosyl)-L-arginine + H+ + nicotinamide  (cytosol)
   Genes: SIRT6 or ART4 or ART1 or ART3 or ART5 Closed in the default model.

29. MAR07625, EC 2.4.2.31
   [protein]-L-arginine + H2O + NAD+ -> [protein] + H+ + N(omega)-(ADP-D-ribosyl)-L-arginine + nicotinamide  (cytosol)
   Genes: SIRT6 or ART4 or ART1 or ART3 or ART5 Closed in the default model.

30. MAR07627, EC 3.2.2.5
   H2O + NADP+ -> ADP-ribose-2-phosphate + H+ + nicotinamide  (cytosol)
   Genes: CD38 or BST1 Closed in the default model.

31. MAR08788, EC 3.2.2.5
   H2O + NADP+ -> ADP-ribose-2-phosphate + H+ + nicotinamide  (extracellular)
   Genes: CD38 or BST1

32. MAR08790, EC 2.7.7.1
   ATP + H+ + nicotinamide D-ribonucleotide -> NAD+ + PPi  (nucleus)
   Genes: NMNAT1 Closed in the default model.

Genes: IDH1, IDH2, CYB5R4, CYB5R3, CYB5R1, CYB5R2, CYB5R5, HAAO, QPRT, ACP3, NT5C2, NT5C1A, NT5C3A, NT5C, NT5E, NT5C3B, RBAK, NT5C1B, NT5M, NT5C1B-RDH14, NMRK2, NMRK1, NAPRT, NUDT12, ENPP3, ENPP1, NMNAT2, NMNAT3, NMNAT1, NADSYN1, NAMPT, NADK, NADK2, ACP5, ACP4, ACP1, PXYLP1, ACP6, ACP7, PNP, CD38, BST1, SIRT6, ART4, ART1, ART3, ART5, NNMT

Subsystem: Nicotinate and nicotinamide metabolism